Dioxin degradation - Geobacillus sp. LC300
KEGG pathway gel00621
Organism: Geobacillus sp. LC300 (Prokaryotes > Bacteria > Bacilli > Geobacillus)
Genes are placed on KEGG's reference pathway by orthology. The organism may not use every step.
Only part of this genome's gene assignments is listed here.
Class: Metabolism > Xenobiotics biodegradation and metabolism

[Reactions]
- 2-Hydroxymuconate <=> gamma-Oxalocrotonate (R03966, EC 5.3.2.6). Catalysed by 4-oxalocrotonate tautomerase: IB49_09600.
